# Tyrosine Biosynthesis (PW327608)

Organism: Acinetobacter johnsonii SH046
Category: Metabolic
Propagated by homology from PW000806

## Description
Tyrosine is one of the amino acid used in protein synthesis. The tyrosine biosynthesis pathways is connected with the chorismate biosynthesis pathway. Chorismate biosynthesis produce the chorismate, which can further be converted to prephenate by T-protein. Combined with cofactor, NAD, prephenate has been further converted to 4-Hydroxyphenylpyruvic acid by T-protein with generated NADH and carbon dioxide. Tyrosine aminotransferase catalyzes 4-Hydroxyphenylpyruvic acid to tyrosine, and also converts glutamic acid to oxoglutaric acid. Tyrosine will be further catalyzed into various molecules such as 2-iminoacetate, p-Cresol, 5'Deoxyadenosine and L-Methionine; or it will be exported from cell via the lysine exporter.